One subsystem of Path2Models BMID000000141300, a genome-scale metabolic model of Cronobacter sakazakii (strain ATCC BAA-894): 25 reactions and 13 genes.
The model assigns no subsystems; reactions are grouped by the KEGG pathway of their KEGG reaction, so a group may be only a fragment of its pathway. Arrows are two-way because the pipeline did not curate directions.

reaction | equation | compartment | EC | gene rule | PMID
butanoyl-CoA:acetyl-CoA C-butanoyltransferase | CoA + 3-oxohexanoyl-CoA ⇌ acetyl-CoA(4-) + butanoyl-CoA | intracellular | 2.3.1.155, 2.3.1.16, 2.3.1.9 | ESA_00447 or ESA_00881 or ESA_03715 | -
Hexanoyl-CoA:acetyl-CoA C-acyltransferase | CoA + 3-oxooctanoyl-CoA ⇌ acetyl-CoA(4-) + hexanoyl-CoA | intracellular | 2.3.1.155, 2.3.1.16, 2.3.1.9 | ESA_00881 or ESA_03715 | -
Octanoyl-CoA:acetyl-CoA C-acyltransferase | CoA + 3-oxodecanoyl-CoA ⇌ acetyl-CoA(4-) + octanoyl-CoA(4-) | intracellular | 2.3.1.155, 2.3.1.16, 2.3.1.9 | ESA_00881 or ESA_03715 | -
Decanoyl-CoA:acetyl-CoA C-acyltransferase | CoA + 3-oxolauroyl-CoA ⇌ acetyl-CoA(4-) + decanoyl-CoA | intracellular | 2.3.1.155, 2.3.1.16, 2.3.1.9 | ESA_00881 or ESA_03715 | -
Lauroyl-CoA:acetyl-CoA C-acyltransferase | CoA + 3-oxotetradecanoyl-CoA ⇌ acetyl-CoA(4-) + lauroyl-CoA(4-) | intracellular | 2.3.1.155, 2.3.1.16, 2.3.1.9 | ESA_00881 or ESA_03715 | -
myristoyl-CoA:acetylCoA C-myristoyltransferase | CoA + 3-oxopalmitoyl-CoA(4-) ⇌ acetyl-CoA(4-) + myristoyl-CoA(4-) | intracellular | 2.3.1.155, 2.3.1.16, 2.3.1.9 | ESA_00881 or ESA_03715 | -
trans-Tetradec-2-enoyl-CoA reductase | H(+) + NADPH + trans-tetradec-2-enoyl-CoA ⇌ myristoyl-CoA(4-) + NADP(+) | intracellular | 1.3.1.38, 1.3.1.8 | ESA_03121 | -
hexadecanoyl-CoA:NADP+ trans-2-oxidoreductase | H(+) + (E)-hexadec-2-enoyl-CoA + NADPH ⇌ NADP(+) + palmitoyl-CoA | intracellular | 1.3.1.38, 1.3.1.8 | ESA_03121 | -
trans-Dodec-2-enoyl-CoA reductase | H(+) + NADPH + trans-dodec-2-enoyl-CoA(4-) ⇌ lauroyl-CoA(4-) + NADP(+) | intracellular | 1.3.1.38, 1.3.1.8 | ESA_03121 | -
trans-Dec-2-enoyl-CoA reductase | H(+) + trans-dec-2-enoyl-CoA + NADPH ⇌ decanoyl-CoA + NADP(+) | intracellular | 1.3.1.38, 1.3.1.8 | ESA_03121 | -
trans-Oct-2-enoyl-CoA reductase | H(+) + NADPH + trans-oct-2-enoyl-CoA ⇌ octanoyl-CoA(4-) + NADP(+) | intracellular | 1.3.1.38, 1.3.1.8 | ESA_03121 | -
trans-Hex-2-enoyl-CoA reductase | H(+) + NADPH + trans-hex-2-enoyl-CoA ⇌ NADP(+) + hexanoyl-CoA | intracellular | 1.3.1.38, 1.3.1.8 | ESA_03121 | -
Palmitoyl-CoA hydrolase | H2O + palmitoyl-CoA ⇌ H(+) + palmitate + CoA | intracellular | 3.1.2.2, 3.1.2.22 | ESA_01551 or ESA_02841 or ESA_02772 or ESA_01455 or MetaCyc_GJ80_1546_MONOMER or MetaCyc_GJ80_2601_MONOMER | -
(S)-hydroxyhexanoyl-CoA:NAD+ oxidoreductase | H(+) + NADH(2-) + 3-oxohexanoyl-CoA ⇌ (S)-3-hydroxyhexanoyl-CoA + NAD(+) | intracellular | 1.1.1.211, 1.1.1.35 | ESA_00882 or ESA_03714 | -
(S)-Hydroxyhexanoyl-CoA hydro-lyase | H2O + trans-hex-2-enoyl-CoA ⇌ (S)-3-hydroxyhexanoyl-CoA | intracellular | 4.2.1.-, 4.2.1.17, 4.2.1.74 | ESA_00882 or ESA_03714 | -
(S)-hydroxyoctanoyl-CoA:NAD+ oxidoreductase | H(+) + NADH(2-) + 3-oxooctanoyl-CoA ⇌ (S)-3-hydroxyoctanoyl-CoA + NAD(+) | intracellular | 1.1.1.211, 1.1.1.35 | ESA_00882 or ESA_03714 | -
(S)-Hydroxyoctanoyl-CoA hydro-lyase | H2O + trans-oct-2-enoyl-CoA ⇌ (S)-3-hydroxyoctanoyl-CoA | intracellular | 4.2.1.17, 4.2.1.74 | ESA_00882 or ESA_03714 | -
(S)-hydroxydecanoyl-CoA:NAD+ oxidoreductase | H(+) + NADH(2-) + 3-oxodecanoyl-CoA ⇌ (S)-3-hydroxydecanoyl-CoA + NAD(+) | intracellular | 1.1.1.211, 1.1.1.35 | ESA_00882 or ESA_03714 | -
(S)-Hydroxydecanoyl-CoA hydro-lyase | H2O + trans-dec-2-enoyl-CoA ⇌ (S)-3-hydroxydecanoyl-CoA | intracellular | 4.2.1.17, 4.2.1.74 | ESA_00882 or ESA_03714 or MetaCyc_GJ80_1582_MONOMER | -
(S)-3-hydroxydodecanoyl-CoA:NAD+ oxidoreductase | H(+) + NADH(2-) + 3-oxolauroyl-CoA ⇌ (S)-3-hydroxylauroyl-CoA + NAD(+) | intracellular | 1.1.1.211, 1.1.1.35 | ESA_00882 or ESA_03714 | -
(S)-3-Hydroxydodecanoyl-CoA hydro-lyase | H2O + trans-dodec-2-enoyl-CoA(4-) ⇌ (S)-3-hydroxylauroyl-CoA | intracellular | 4.2.1.17, 4.2.1.74 | ESA_00882 or ESA_03714 | -
(S)-3-Hydroxytetradecanoyl-CoA:NAD+ oxidoreductase | H(+) + NADH(2-) + 3-oxotetradecanoyl-CoA ⇌ (S)-3-hydroxytetradecanoyl-CoA + NAD(+) | intracellular | 1.1.1.211, 1.1.1.35 | ESA_00882 or ESA_03714 | -
(S)-3-Hydroxytetradecanoyl-CoA hydro-lyase | H2O + trans-tetradec-2-enoyl-CoA ⇌ (S)-3-hydroxytetradecanoyl-CoA | intracellular | 4.2.1.17, 4.2.1.74 | ESA_00882 or ESA_03714 | -
(S)-3-Hydroxyhexadecanoyl-CoA:NAD+ oxidoreductase | H(+) + NADH(2-) + 3-oxopalmitoyl-CoA(4-) ⇌ NAD(+) + (S)-3-hydroxypalmitoyl-CoA | intracellular | 1.1.1.211, 1.1.1.35 | ESA_00882 or ESA_03714 | -
(S)-3-Hydroxyhexadecanoyl-CoA hydro-lyase | H2O + (E)-hexadec-2-enoyl-CoA ⇌ (S)-3-hydroxypalmitoyl-CoA | intracellular | 4.2.1.17, 4.2.1.74 | ESA_00882 or ESA_03714 | -

Subsystem: Fatty acid elongation